One subsystem of GintestinalisAssemblageBGS_B (maureencarey/paradigm), a genome-scale metabolic model of an organism or community that the file does not name: 7 reactions and 8 genes.
The model file names no subsystems; reactions are grouped by the subsystem or pathway that their identifiers have in BiGG, VMH, KEGG or MetaCyc, so a group may be only a fragment of its pathway.

1. Alanyl aminopeptidase (cys-gly), EC 3.4.13.-, 3.4.11.1, 3.4.11.23, 3.4.13.18, 3.4.11.2
   Cys Gly + H2O -> L-Cysteine + Glycine  (cytosol)
   Genes: GSB_14519-t26_1-p1 or GSB_15832-t26_1-p1 or GSB_8407-t26_1-p1
   Rhea 28786, 28783; KEGG R00899; MetaNetX MNXR95828

2. Cysteine transaminase, EC 2.6.1.3, 2.6.1.1
   2-Oxoglutarate + L-Cysteine -> L-Glutamate + Mercaptopyruvate  (cytosol)
   Rhea 17442, 17443; KEGG R00896, R00895; MetaNetX MNXR96990

3. Sulfate adenyltransferase, EC 2.7.7.4
   ATP + GTP + H2O + Sulfate -> Adenosine 5'-phosphosulfate + GDP + Phosphate + Diphosphate  (cytosol)
   Genes: GSB_115239-t26_1-p1 or GSB_16111-t26_1-p1 or GSB_17460-t26_1-p1
   MetaNetX MNXR104241

4. Adenylyl-sulfate kinase, EC 2.7.1.25
   Adenosine 5'-phosphosulfate + ATP -> ADP + H+ + 3'-Phosphoadenylyl sulfate  (cytosol)
   Genes: GSB_16111-t26_1-p1
   Rhea 24152, 24154; KEGG R00509; MetaNetX MNXR95159

5. Phosphoadenylyl-sulfate reductase (glutaredoxin), EC 1.8.4.8
   Glutaredoxin (reduced) + 3'-Phosphoadenylyl sulfate -> Glutaredoxin (oxidized) + 2 H+ + Adenosine 3',5'-bisphosphate + Sulfite  (cytosol)
   Genes: GSB_2013-t26_1-p1
   MetaNetX MNXR102377

6. Serine O-acetyltransferase, EC 2.3.1.30
   Acetyl-CoA + L-Serine -> O-Acetyl-L-serine + Coenzyme A  (cytosol)
   Genes: GSB_153720-t26_1-p1
   Rhea 24561, 24562; KEGG R00586; MetaNetX MNXR104275

7. L-Cysteate:2-oxoglutarate aminotransferase, EC 2.6.1.1
   L-Cysteate + 2-Oxoglutarate -> 3-Sulfopyruvate + L-Glutamate  (cytosol)
   KEGG R02433; MetaNetX MNXR95161

Subsystem: Cysteine Metabolism